Pathway: Valine, leucine and isoleucine degradation - Clostridium botulinum A2
KEGG pathway cby00280
Organism: Clostridium botulinum A2 (Prokaryotes > Bacteria > Clostridia > Clostridium)
Genes are placed on KEGG's reference pathway by orthology. The organism may not use every step.
Class: Metabolism > Amino acid metabolism

[Reactions]
L-Leucine <=> 4-Methyl-2-oxopentanoate. L-Leucine + 2-Oxoglutarate <=> 4-Methyl-2-oxopentanoate + L-Glutamate (R01090, EC 2.6.1.42). Catalysed by branched-chain amino acid aminotransferase: ilvE (CLM_1051), CLM_3122.
Enzyme N6-(dihydrolipoyl)lysine => Enzyme N6-(lipoyl)lysine. Enzyme N6-(dihydrolipoyl)lysine + NAD+ <=> Enzyme N6-(lipoyl)lysine + NADH + H+ (R07618, EC 1.8.1.4). Catalysed by dihydrolipoyl dehydrogenase: lpdA (CLM_0819), acoL (CLM_1875).
(S)-2-Methylbutanoyl-CoA => 2-Methylbut-2-enoyl-CoA. (S)-2-Methylbutanoyl-CoA + Acceptor <=> 2-Methylbut-2-enoyl-CoA + Reduced acceptor (R03172, EC 1.3.8.1). Catalysed by butyryl-CoA dehydrogenase: bcd (CLM_3611).
Acetyl-CoA <=> Acetoacetyl-CoA. 2 Acetyl-CoA <=> CoA + Acetoacetyl-CoA (R00238, EC 2.3.1.9). Catalysed by acetyl-CoA C-acetyltransferase: CLM_3612.
2-Methylpropanoyl-CoA => 2-Methylprop-2-enoyl-CoA. 2-Methylpropanoyl-CoA + Acceptor <=> 2-Methylprop-2-enoyl-CoA + Reduced acceptor (R02661, EC 1.3.8.1). Catalysed by butyryl-CoA dehydrogenase: bcd.
(S)-Methylmalonate semialdehyde => Methylmalonate. (S)-Methylmalonate semialdehyde + NAD+ + H2O <=> Methylmalonate + NADH + H+ (R03869, EC 1.2.1.3). Catalysed by aldehyde dehydrogenase (NAD+): CLM_1257.
L-Valine <=> 3-Methyl-2-oxobutanoic acid. L-Valine + 2-Oxoglutarate <=> 3-Methyl-2-oxobutanoic acid + L-Glutamate (R01214, EC 2.6.1.42). Catalysed by branched-chain amino acid aminotransferase: ilvE, CLM_3122.
L-Isoleucine <=> (S)-3-Methyl-2-oxopentanoic acid. L-Isoleucine + 2-Oxoglutarate <=> (S)-3-Methyl-2-oxopentanoic acid + L-Glutamate (R02199, EC 2.6.1.42). Catalysed by branched-chain amino acid aminotransferase: ilvE, CLM_3122.
